One subsystem of Stanieria-Cyanosphaera (paromita98/RECONSTRUCTION-OF-GENOME-SCALE-METABOLIC-MODEL), a genome-scale metabolic model of Stanieria cyanosphaera: 14 reactions and 5 genes.

1. ATP:alpha-D-glucose-1-phosphate adenylyltransferase, EC 2.7.7.27
   ATP + Glucose-1-phosphate ⇌ PPi + ADPglucose  (cytosol)
   Genes: NC_019748_1_4632241_4630928
   KEGG R00948; MetaNetX MNXR100243

2. glycogen synthase (ADPGlc), EC 2.4.1.21
   ADPglucose + glycogen(n-1) → ADP + Glycogen  (cytosol)
   Genes: NC_019748_1_2152122_2153579 or NC_019748_1_3977568_3978878

3. 1,4-alpha-glucan branching enzyme, EC 2.4.1.18
   Amylose ⇌ Glycogen  (cytosol)
   Genes: NC_019748_1_2016893_2014635

4. alpha-D-Glucose 1-phosphate 1,6-phosphomutase, EC 5.4.2.2, 2.7.5.1
   Glucose-1-phosphate ⇌ D-glucose-6-phosphate  (cytosol)
   KEGG R08639; MetaNetX MNXR102548

5. D-glucose-6-phosphate aldose-ketose-isomerase, EC 5.3.1.9
   D-glucose-6-phosphate ⇌ D-fructose-6-phosphate  (cytosol)
   Genes: NC_019748_1_2183164_2184684
   KEGG R00771; MetaNetX MNXR106678

6. beta-D-Glucose 6-phosphate ketol-isomerase, EC 5.3.1.9
   beta-D-Glucose 6-phosphate ⇌ D-fructose-6-phosphate  (cytosol)
   Genes: NC_019748_1_2183164_2184684

7. alpha-D-Glucose 6-phosphate ketol-isomerase, EC 5.3.1.9
   D-glucose-6-phosphate ⇌ beta-D-Glucose 6-phosphate  (cytosol)
   Genes: NC_019748_1_2183164_2184684

8. alpha-D-glucose 1,6-phosphomutase, EC 5.4.2.2, 2.7.5.1
   Glucose-1-phosphate ⇌ beta-D-Glucose 6-phosphate  (cytosol)

9. D-Ribose 1,5-phosphomutase, EC 5.4.2.2, 2.7.5.1
   Ribose 1-phosphate ⇌ ribose-5-phosphate  (cytosol)
   MetaNetX MNXR106810

10. alpha-D-Hexose 1-phosphate 1,6-phosphomutase, EC 5.4.2.2, 2.7.5.1
   alpha-D-Hexose 1-phosphate ⇌ alpha-D-Hexose 6-phosphate  (cytosol)
   KEGG R03319; MetaNetX MNXR108091

11. 1,4-alpha-glucan branching enzyme (glycogen -> bglycogen), EC 2.4.1.18
   branching glycogen → Glycogen  (cytosol)
   Genes: NC_019748_1_2016893_2014635

12. D-Ribose 1,5-phosphomutase, EC 5.4.2.2, 2.7.5.1
   Ribose 1-phosphate ⇌ alpha-D-Ribose 5-phosphate  (cytosol)

13. alpha-D-Glucose 6-phosphate ketol-isomerase, EC 5.3.1.9
   6-O-phosphonato-alpha-D-glucopyranose ⇌ 6-O-phosphonato-beta-D-fructofuranose  (cytosol)
   Genes: NC_019748_1_2183164_2184684

14. rxn90051_c0, EC 2.4.1.21
   H2O + 4 ATP + 4 Glucose-1-phosphate → 4 PPi + 4 ADP + glycogen(n-1)  (cytosol)
   Genes: NC_019748_1_2152122_2153579 or NC_019748_1_3977568_3978878

Subsystem: starch biosynthesis